blankName (saracardoso/Metabolic_Models): Fatty acid desaturation (even-chain)
Organism: Homo sapiens
12 reactions and 6 genes.

- H+ + myristoyl-CoA + NADPH + O2 → (9E)-tetradecenoyl-CoA + 2 H2O + NADP+ in the cytosol. MAR02281 (EC 1.14.19.1), encoded by SCD or SCD5. Closed in the default model.
- H+ + myristoyl-CoA + NADPH + O2 → (7Z)-tetradecenoyl-CoA + 2 H2O + NADP+ in the cytosol. MAR02282 (EC 1.14.19.1), encoded by SCD or SCD5. Closed in the default model.
- H+ + myristoyl-CoA + NADPH + O2 → 5-tetradecenoyl-CoA + 2 H2O + NADP+ in the cytosol. MAR02284 (EC 1.14.19.1), encoded by SCD or SCD5. Closed in the default model.
- H+ + NADPH + O2 + palmitoyl-CoA → 2 H2O + NADP+ + palmitoleoyl-CoA in the cytosol. MAR02286 (EC 1.14.19.1), encoded by SCD or SCD5. Closed in the default model.
- H+ + NADPH + O2 + palmitoyl-CoA → 7-hexadecenoyl-CoA + 2 H2O + NADP+ in the cytosol. MAR02287 (EC 1.14.19.1), encoded by SCD or SCD5. Closed in the default model.
- H+ + NADPH + O2 + stearoyl-CoA → (13Z)-octadecenoyl-CoA + 2 H2O + NADP+ in the cytosol. MAR02292 (EC 1.14.19.1), encoded by SCD or SCD5. Closed in the default model.
- H+ + NADPH + O2 + stearoyl-CoA → cis-vaccenoyl-CoA + 2 H2O + NADP+ in the cytosol. MAR02293 (EC 1.14.19.1), encoded by SCD or SCD5. Closed in the default model.
- H+ + NADPH + O2 + stearoyl-CoA → 2 H2O + NADP+ + oleoyl-CoA in the cytosol. MAR02294 (EC 1.14.19.1), encoded by SCD or SCD5 or FADS6. Closed in the default model.
- H+ + NADPH + O2 + oleoyl-CoA → (6Z,9Z)-octadecadienoyl-CoA + 2 H2O + NADP+ in the cytosol. MAR02359 (EC 1.14.19.-), encoded by FADS2 or FADS1 or FADS3. Closed in the default model.
- H+ + NADPH + O2 + stearoyl-CoA → (9E)-octadecenoyl-CoA + 2 H2O + NADP+ in the cytosol. MAR02295 (EC 1.14.19.1), encoded by SCD or SCD5. Closed in the default model.
- H+ + NADPH + O2 + stearoyl-CoA → (7Z)-octadecenoyl-CoA + 2 H2O + NADP+ in the cytosol. MAR02296 (EC 1.14.19.1), encoded by SCD or SCD5.
- (8Z,11Z)-eicosadienoyl-CoA + H+ + NADPH + O2 → (5Z,8Z,11Z)-eicosatrienoyl-CoA + 2 H2O + NADP+ in the cytosol. MAR02365 (EC 1.14.19.-), encoded by FADS2 or FADS1 or FADS3. Closed in the default model.